Path2Models BMID000000141678: Butanoate metabolism
Organism: Rhodopseudomonas palustris (strain DX-1)
25 reactions and 83 genes.
The model assigns no subsystems; reactions are grouped by the KEGG pathway of their KEGG reaction, so a group may be only a fragment of its pathway. Arrows are two-way because the pipeline did not curate directions.

1. (S)-3-Hydroxybutanoyl-CoA hydro-lyase, EC 4.2.1.-, 4.2.1.116, 4.2.1.17, 4.2.1.55
   H2O + crotonoyl-CoA(4-) ⇌ (S)-3-hydroxybutanoyl-CoA(4-)  (intracellular)
   Genes: Rpdx1_0220 or Rpdx1_0979 or Rpdx1_1929 or Rpdx1_3713 or Rpdx1_4136 or Rpdx1_4210 or MetaCyc_GHQR_142_MONOMER or MetaCyc_GHQR_144_MONOMER or MetaCyc_GHQR_224_MONOMER or MetaCyc_GHQR_259_MONOMER or MetaCyc_GHQR_1138_MONOMER or MetaCyc_GHQR_1563_MONOMER or MetaCyc_GHQR_1945_MONOMER or MetaCyc_GHQR_1952_MONOMER or MetaCyc_GHQR_1955_MONOMER or MetaCyc_GHQR_2161_MONOMER or MetaCyc_GHQR_2734_MONOMER or MetaCyc_GHQR_2772_MONOMER or MetaCyc_GHQR_3424_MONOMER or MetaCyc_GHQR_3758_MONOMER or MetaCyc_GHQR_3791_MONOMER or MetaCyc_GHQR_3811_MONOMER or MetaCyc_GHQR_3815_MONOMER or MetaCyc_GHQR_3818_MONOMER or MetaCyc_GHQR_3856_MONOMER or MetaCyc_GHQR_3863_MONOMER or MetaCyc_GHQR_4184_MONOMER or MetaCyc_GHQR_4259_MONOMER or MetaCyc_GHQR_4587_MONOMER or MetaCyc_GHQR_4605_MONOMER

2. (S)-3-Hydroxybutanoyl-CoA:NAD+ oxidoreductase, EC 1.1.1.157, 1.1.1.211, 1.1.1.35
   H(+) + NADH(2-) + acetoacetyl-CoA(4-) ⇌ (S)-3-hydroxybutanoyl-CoA(4-) + NAD(+)  (intracellular)
   Genes: Rpdx1_0979 or Rpdx1_1632 or Rpdx1_4925

3. (S)-3-Hydroxybutanoyl-CoA 3-epimerase, EC 5.1.2.3
   (R)-3-hydroxybutanoyl-CoA(4-) ⇌ (S)-3-hydroxybutanoyl-CoA(4-)  (intracellular)
   Genes: Rpdx1_0979

4. (S)-3-Hydroxybutanoyl-CoA:NADP+ oxidoreductase, EC 1.1.1.157, 1.1.1.35
   H(+) + acetoacetyl-CoA(4-) + NADPH ⇌ (S)-3-hydroxybutanoyl-CoA(4-) + NADP(+)  (intracellular)
   Genes: Rpdx1_4925 or Rpdx1_0979 or Rpdx1_1632

5. Succinate-semialdehyde:NADP+ oxidoreductase, EC 1.2.1.16, 1.2.1.79
   2 H(+) + succinate(2-) + NADPH ⇌ 4-oxobutanoate + H2O + NADP(+)  (intracellular)
   Genes: Rpdx1_0159 or Rpdx1_0594 or Rpdx1_2441 or MetaCyc_GHQR_162_MONOMER or MetaCyc_GHQR_2472_MONOMER

6. (R)-3-Hydroxybutanoyl-CoA:NADP+ oxidoreductase, EC 1.1.1.36
   H(+) + acetoacetyl-CoA(4-) + NADPH ⇌ (R)-3-hydroxybutanoyl-CoA(4-) + NADP(+)  (intracellular)
   Genes: Rpdx1_0562

7. R04254, EC 2.3.1.-
   CoA + poly(3-hydroxybutyrate) ⇌ (R)-3-hydroxybutanoyl-CoA(4-)  (intracellular)
   Genes: Rpdx1_3015 or Rpdx1_4462

8. (3R)-3-Hydroxybutanoyl-CoA hydro-lyase, EC 1.1.1.36, 4.2.1.55
   H2O + crotonoyl-CoA(4-) ⇌ (R)-3-hydroxybutanoyl-CoA(4-)  (intracellular)

9. R03545, EC 1.1.1.-
   H(+) + butanal + NADPH ⇌ butan-1-ol + NADP(+)  (intracellular)

10. R03544, EC 1.1.1.-
   H(+) + NADH(2-) + butanal ⇌ butan-1-ol + NAD(+)  (intracellular)

11. (R)-3-Hydroxybutanoate:NAD+ oxidoreductase, EC 1.1.1.30
   (R)-3-hydroxybutanoate + NAD(+) ⇌ H(+) + NADH(2-) + acetoacetate  (intracellular)
   Genes: Rpdx1_4423 or MetaCyc_GHQR_4474_MONOMER

12. (S)-3-hydroxy-3-methylglutaryl-CoA acetoacetate-lyase (acetyl-CoA-forming), EC 4.1.3.4
   acetoacetate + acetyl-CoA(4-) ⇌ (3S)-3-hydroxy-3-methylglutaryl-CoA(5-)  (intracellular)
   Genes: Rpdx1_2925 or MetaCyc_GHQR_2964_MONOMER

13. succinyl-CoA:acetoacetate CoA-transferase, EC 2.8.3.5
   acetoacetate + succinyl-CoA(5-) ⇌ acetoacetyl-CoA(4-) + succinate(2-)  (intracellular)
   Genes: Rpdx1_4367 or Rpdx1_4368

14. Acetyl-CoA:acetyl-CoA C-acetyltransferase, EC 2.3.1.16, 2.3.1.9
   CoA + acetoacetyl-CoA(4-) ⇌ 2 acetyl-CoA(4-)  (intracellular)
   Genes: Rpdx1_0561 or Rpdx1_0977 or Rpdx1_1635 or Rpdx1_1908 or Rpdx1_2237 or Rpdx1_3601 or Rpdx1_3775 or Rpdx1_3821 or Rpdx1_4564

15. (E)-Glutaconate CoA-transferase, EC 2.8.3.12
   H(+) + 2-hydroxyglutarate(2-) + acetyl-CoA(4-) ⇌ acetate + 2-Hydroxyglutaryl-CoA  (intracellular)
   Genes: Rpdx1_1189 or Rpdx1_1190

16. Butanoyl-CoA:acetate CoA-transferase, EC 2.8.3.8
   acetyl-CoA(4-) + butyrate ⇌ butanoyl-CoA + acetate  (intracellular)
   Genes: MetaCyc_GHQR_4418_MONOMER

17. butanal:NADP+ oxidoreductase (CoA-acylating), EC 1.2.1.10, 1.2.1.57
   H(+) + butanoyl-CoA + NADPH ⇌ butanal + CoA + NADP(+)  (intracellular)

18. Acetyl-CoA:formate C-acetyltransferase, EC 1.97.1.4, 2.3.1.54
   CoA + pyruvate ⇌ acetyl-CoA(4-) + formate  (intracellular)
   Genes: Rpdx1_0453 or Rpdx1_1426 or Rpdx1_1427 or Rpdx1_2636 or Rpdx1_2637 or Rpdx1_2639 or Rpdx1_2640

19. pyruvate:ferredoxin 2-oxidoreductase (CoA-acetylating), EC 1.2.7.-, 1.2.7.1
   H(+) + CO(2) + reduced ferredoxin + acetyl-CoA(4-) ⇌ CoA + oxidized ferredoxin + pyruvate  (intracellular)
   Genes: Rpdx1_0453 or Rpdx1_1426 or Rpdx1_1427 or Rpdx1_2636 or Rpdx1_2637 or Rpdx1_2639 or Rpdx1_2640 or Rpdx1_4896 or MetaCyc_GHQR_2265_MONOMER or MetaCyc_GHQR_4263_MONOMER

20. pyruvate:pyruvate acetaldehydetransferase (decarboxylating), EC 2.2.1.6, 4.1.3.18
   H(+) + 2 pyruvate ⇌ CO(2) + 2-acetyllactate  (intracellular)
   Genes: Rpdx1_1433 or Rpdx1_1581 or Rpdx1_2443 or Rpdx1_2745 or Rpdx1_3481 or Rpdx1_3482 or Rpdx1_3508 or Rpdx1_3904 or MetaCyc_GHQR_3526_MONOMER

21. (R)-Malate:NAD+ oxidoreductase (decarboxylating), EC 1.1.1.83
   (R)-malate(2-) + NAD(+) ⇌ NADH(2-) + CO(2) + pyruvate  (intracellular)
   Genes: Rpdx1_3789

22. Succinate-semialdehyde:NAD+ oxidoreductase, EC 1.2.1.16, 1.2.1.24
   2 H(+) + NADH(2-) + succinate(2-) ⇌ 4-oxobutanoate + H2O + NAD(+)  (intracellular)
   Genes: Rpdx1_0159 or Rpdx1_0594 or Rpdx1_2441

23. 4-aminobutanoate:2-oxoglutarate aminotransferase, EC 2.6.1.19
   4-oxobutanoate + L-glutamate ⇌ 4-aminobutanoate + 2-oxoglutarate  (intracellular)
   Genes: MetaCyc_GHQR_2471_MONOMER

24. Succinate:ubiquinone oxidoreductase, EC 1.3.5.1
   succinate(2-) + Ubiquinone ⇌ Ubiquinol + fumarate(2-)  (intracellular)
   Genes: Rpdx1_0417 or Rpdx1_0418 or Rpdx1_0419 or Rpdx1_0420

25. Maleate cis-trans-isomerase, EC 5.2.1.1
   fumarate(2-) ⇌ maleate(2-)  (intracellular)